blankName (saracardoso/Metabolic_Models): Eicosanoid metabolism
Organism: Homo sapiens
30 reactions and 32 genes.

1. MAR08545, EC 1.13.11.-
   arachidonate + O2 -> 12(R)-HPETE  (cytosol)
   Genes: ALOX12B

2. MAR08546
   (13E)-11alpha-hydroxy-9,15-dioxoprost-13-enoate + H+ + NADPH <-> NADP+ + prostaglandin E1  (cytosol)
   Genes: DHRS4 or CBR1 or CBR3

3. MAR08547
   H2O + leukotriene C4 <-> glycine + leukotriene F4  (cytosol)

4. MAR08552
   H2O + LTD4 <-> glycine + leukotriene E4  (cytosol)

5. MAR08549
   H2O + leukotriene F4 <-> glutamate + leukotriene E4  (cytosol)

6. MAR08550, EC 4.4.1.20
   GSH + leukotriene A4 -> leukotriene C4  (endoplasmic reticulum)
   Genes: LTC4S Closed in the default model.

7. MAR08548, EC 2.3.2.2
   H2O + leukotriene C4 -> glutamate + LTD4  (endoplasmic reticulum)
   Genes: GGT5 or GGT1 or GGTLC2 or GGT7 or GGT2P or GGTLC1 or GGT6 Closed in the default model.

8. MAR08554, EC 1.14.14.1
   arachidonate + H+ + NADPH + O2 -> 12-hydroxy-arachidonate + H2O + NADP+  (endoplasmic reticulum)
   Genes: CYP2F1

9. MAR08555, EC 1.14.14.1
   arachidonate + H+ + NADPH + O2 -> 18-hydroxy-arachidonate + H2O + NADP+  (endoplasmic reticulum)
   Genes: CYP4F8

10. MAR08556, EC 1.14.14.1
   arachidonate + H+ + NADPH + O2 -> 10-HETE + H2O + NADP+  (endoplasmic reticulum)
   Genes: CYP4F12

11. MAR08557, EC 1.14.99.1
   arachidonate + H+ + NADPH + 2 O2 -> H2O + NADP+ + prostaglandin H2  (cytosol)
   Genes: PTGS2 or PTGS1 Closed in the default model.

12. MAR08558, EC 1.14.99.1
   arachidonate + H+ + NADPH + 2 O2 -> H2O + NADP+ + prostaglandin H2  (endoplasmic reticulum)
   Genes: PTGS2 or PTGS1 Closed in the default model.

13. MAR08560, EC 5.3.99.3
   prostaglandin E2 <-> prostaglandin H2  (endoplasmic reticulum)
   Genes: PTGES3 or PTGES2 or PTGES

14. MAR08559, EC 5.3.99.2
   prostaglandin D2 -> prostaglandin H2  (endoplasmic reticulum)
   Genes: PTGDS or HPGDS Closed in the default model.

15. MAR08561
   20-OH-LTB4 + O2 -> 20-COOH-LTB4 + H+ + H2O  (endoplasmic reticulum) Closed in the default model.

16. Cytochrome P450 Leukotriene B4
   20-OH-LTB4 + NADPH + 1.5 O2 -> 20-COOH-LTB4 + 2 H2O + NADP+  (endoplasmic reticulum)
   Evidence: PMID 11160764, 2172735, 3001504 Closed in the default model.

17. RE2078M
   prostaglandin E2 -> H2O + prostaglandin A2  (mitochondria)
   Evidence: PMID 10200320, 234423 Closed in the default model.

18. Long-Chain-Fatty-Acid- Coenzyme A Ligase, EC 6.2.1.3
   6,7-dihydro-5-oxo-12-epi-LTB4 + ATP + CoA <-> 5-oxo-12(R)-hydroxy-eicosa-(8E,10E,14Z)-trienoyl-CoA + AMP + PPi  (mitochondria)
   Genes: ACSL4 or ACSL3 or ACSL1 or ACSL6 or ACSL5
   Evidence: PMID 9784915

19. Long-Chain-Fatty-Acid- Coenzyme A Ligase, EC 6.2.1.3
   6,7-dihydro-5-oxo-12-epi-LTB4 + ATP + CoA <-> 5-oxo-12(R)-hydroxy-eicosa-(8E,10E,14Z)-trienoyl-CoA + AMP + PPi  (endoplasmic reticulum)
   Genes: ACSL4 or ACSL3 or SLC27A2 or ACSL1 or ACSL6 or ACSL5
   Evidence: PMID 9784915

20. Long-Chain-Fatty-Acid- Coenzyme A Ligase, EC 6.2.1.3
   6,7-dihydro-5-oxo-12-epi-LTB4 + ATP + CoA <-> 5-oxo-12(R)-hydroxy-eicosa-(8E,10E,14Z)-trienoyl-CoA + AMP + PPi  (peroxisome)
   Genes: ACSL4 or ACSL3 or SLC27A2 or ACSL1 or ACSL6 or ACSL5
   Evidence: PMID 9784915

21. RE3421R
   prostaglandin J2 -> delta-12-prostaglandin J2  (endoplasmic reticulum)
   Evidence: PMID 11786541, 8521498 Closed in the default model.

22. Leukotriene-B4 20-Monooxygenase, EC 1.14.13.30
   10,11-dihydro-12-epi-LTB4 + H+ + NADPH + O2 -> 20-OH-10,11-dihydro-LTB4 + H2O + NADP+  (cytosol)
   Evidence: PMID 8244977, 9862787

23. Leukotriene-B4 20-Monooxygenase, EC 1.14.13.30
   H+ + NADPH + O2 + 10,11-dihydro-12-epi-LTB4 -> 20-OH-10,11-dihydro-LTB4 + H2O + NADP+  (endoplasmic reticulum)
   Genes: CYP4F22 or CYP4F2 or CYP4F3
   Evidence: PMID 8244977, 9862787 Closed in the default model.

24. Long-Chain-Fatty-Acid- Coenzyme A Ligase, EC 6.2.1.3
   10,11-dihydro-12-epi-LTB4 + ATP + CoA <-> 10,11-dihydro-LTB4-CoA + AMP + PPi  (mitochondria)
   Genes: ACSL4 or ACSL3 or ACSL1 or ACSL6 or ACSL5
   Evidence: PMID 9784915

25. Long-Chain-Fatty-Acid- Coenzyme A Ligase, EC 6.2.1.3
   ATP + CoA + 10,11-dihydro-12-epi-LTB4 -> 10,11-dihydro-LTB4-CoA + AMP + PPi  (endoplasmic reticulum)
   Genes: ACSL4 or ACSL3 or SLC27A2 or ACSL1 or ACSL6 or ACSL5
   Evidence: PMID 9784915 Closed in the default model.

26. Long-Chain-Fatty-Acid- Coenzyme A Ligase, EC 6.2.1.3
   10,11-dihydro-12-epi-LTB4 + ATP + CoA -> 10,11-dihydro-LTB4-CoA + AMP + PPi  (peroxisome)
   Genes: ACSL4 or ACSL3 or SLC27A2 or ACSL1 or ACSL6 or ACSL5
   Evidence: PMID 9784915 Closed in the default model.

27. RE3452C
   3 arachidonate + 5 H+ + 5 O2- -> 3 12-peroxy-(5Z,8Z,10E,14Z)-eicosatetraenoate + 4 H2O  (cytosol)
   Evidence: PMID 2123555

28. RE3490C, EC 3.1.2.2
   15(S)-HPETE -> 15(S)-HEPE + H2O  (cytosol)
   Evidence: PMID 11034610 Closed in the default model.

29. Formation of 15-Keto-Prostaglandin F2A, EC 1.1.1.141, 1.1.1.196
   NAD+ + prostaglandin F2alpha <-> H+ + NADH + 15-Keto-Prostaglandin F2A  (cytosol)
   Genes: HPGD
   Evidence: PMID 21962087

30. Formation of Thromboxane B2
   H2O + thromboxane A2 <-> thromboxane B2  (cytosol)
   Evidence: PMID 21962087

Genes: ALOX12B, DHRS4, CBR1, CBR3, GGT5, GGT1, GGTLC2, GGT7, GGT2P, GGTLC1, GGT6, LTC4S, CYP2F1, CYP4F8, CYP4F12, PTGS2, PTGS1, PTGDS, HPGDS, PTGES3, PTGES2, PTGES, ACSL4, ACSL3, ACSL1, ACSL6, ACSL5, SLC27A2, CYP4F22, CYP4F2, CYP4F3, HPGD